One subsystem of EMBL GEMs Christensenella minuta DSM 22607, a genome-scale metabolic model of Christensenella minuta DSM 22607: 24 reactions.
The model file names no subsystems; reactions are grouped by the subsystem or pathway that their identifiers have in BiGG, VMH, KEGG or MetaCyc, so a group may be only a fragment of its pathway.

1. LalaDgluMdap (tripeptide) transport via diffusion (extracellular to periplasm)
   L-alanine-D-glutamate-meso-2,6-diaminoheptanedioate [extracellular space] <-> L-alanine-D-glutamate-meso-2,6-diaminoheptanedioate [periplasm]

2. LalaDgluMdapDala (pentapeptide) transport via diffusion (extracellular to periplasm)
   L-alanine-D-glutamate-meso-2,6-diaminoheptanedioate-D-alanine [extracellular space] <-> L-alanine-D-glutamate-meso-2,6-diaminoheptanedioate-D-alanine [periplasm]

3. Agmatine transport via diffusion (extracellular to periplasm)
   Agmatine [extracellular space] <-> Agmatine [periplasm]

4. GlcNAc-anhMurNAc transport via diffusion (extracellular to periplasm)
   N-Acetyl-D-glucosamine(anhydrous)N-Acetylmuramic acid [extracellular space] <-> N-Acetyl-D-glucosamine(anhydrous)N-Acetylmuramic acid [periplasm]

5. L-arginine transport via diffusion (extracellular to periplasm)
   L-Arginine [extracellular space] <-> L-Arginine [periplasm]

6. Calcium (Ca+2) transport via diffusion (extracellular to periplasm), EC 3.6.3.8
   Calcium [extracellular space] <-> Calcium [periplasm]

7. Cadmium (Cd+2) transport via diffusion (extracellular to periplasm)
   Cadmium [extracellular space] <-> Cadmium [periplasm]

8. Chloride (Cl-1) transport via diffusion (extracellular to periplasm)
   Chloride [extracellular space] <-> Chloride [periplasm]

9. Copper (Cu+2) transport via diffusion (extracellular to periplasm)
   Cu2+ [extracellular space] <-> Cu2+ [periplasm]

10. D-Alanine transport via diffusion (extracellular to periplasm)
   D-Alanine [extracellular space] <-> D-Alanine [periplasm]

11. Decanoate transport via diffusion (extracellular to periplasm)
   Decanoate (n-C10:0) [extracellular space] <-> Decanoate (n-C10:0) [periplasm]

12. D-galactose transport via diffusion (extracellular to periplasm)
   D-Galactose [extracellular space] <-> D-Galactose [periplasm]

13. D-glucuronat transport via diffusion (extracellular to periplasm)
   D-Glucuronate [extracellular space] <-> D-Glucuronate [periplasm]

14. H2O transport via diffusion (extracellular to periplasm)
   H2O [extracellular space] <-> H2O [periplasm]
   Genes: none (spontaneous)

15. Hexanoate transport via diffusion (extracellular to periplasm)
   Hexanoate (n-C6:0) [extracellular space] <-> Hexanoate (n-C6:0) [periplasm]

16. Potassium transport via diffusion (extracellular to periplasm)
   Potassium [extracellular space] <-> Potassium [periplasm]

17. Lipoate transport via diffusion (extracellular to periplasm)
   Lipoate [extracellular space] <-> Lipoate [periplasm]

18. L-Lyxose transport via diffusion (extracellular to periplasm)
   L-Lyxose [extracellular space] <-> L-Lyxose [periplasm]

19. Magnesium (Mg+2) transport via diffusion (extracellular to periplasm)
   Magnesium [extracellular space] <-> Magnesium [periplasm]

20. Ammonia transport via diffusion (extracellular to periplasm)
   Ammonium [extracellular space] <-> Ammonium [periplasm]
   Genes: none (spontaneous)

21. Octanoate transport via diffusion (extracellular to periplasm)
   Octanoate (n-C8:0) [extracellular space] <-> Octanoate (n-C8:0) [periplasm]

22. Propionate transport via diffusion
   Propionate (n-C3:0) [extracellular space] <-> Propionate (n-C3:0) [periplasm]

23. Ribose transport via diffusion (extracellular to periplasm)
   D-Ribose [extracellular space] <-> D-Ribose [periplasm]

24. D-xylose transport via diffusion (extracellular to periplasm)
   D-Xylose [extracellular space] <-> D-Xylose [periplasm]

Subsystem: Transport, Outer Membrane Porin